One subsystem of AGORA2 Staphylococcus aureus ST228 15532, a genome-scale metabolic model of Staphylococcus aureus ST228 15532, version 2.01: 3 reactions and 4 genes.

- Nicotinamide adenine dinucleotide + Prephenate → 3-(4-hydroxyphenyl)pyruvate + Carbon dioxide + Nicotinamide adenine dinucleotide - reduced in the cytosol. prephenate dehydrogenase (EC 1.3.1.12), encoded by 1075078.3.1228_15.peg. MetaNetX MNXR4402.
- 2-Oxoglutarate + L-tyrosine ⇌ 3-(4-hydroxyphenyl)pyruvate + L-glutamate in the cytosol. Tyrosine Transaminase (EC 2.6.1.1, 2.6.1.5, 2.6.1.57, 2.6.1.9), encoded by 1075078.3.1798_21.peg or 1075078.3.671_17.peg. KEGG R00734; MetaNetX MNXR105000.
- Nicotinamide adenine dinucleotide phosphate + Prephenate → 3-(4-hydroxyphenyl)pyruvate + Carbon dioxide + Nicotinamide adenine dinucleotide phosphate - reduced in the cytosol. PrephenateNADP+ oxidoreductase(decarboxylating) (EC 1.3.1.13), encoded by Staphylococcus_aureus_ST228_15532__.RAST.CDS.1236. MetaNetX MNXR4403.

Subsystem: Tyrosine metabolism